One subsystem of (Ecoli_split_inter)-(basic)-(all)-(3.0) (bgoli/cbmpy-dev), a genome-scale metabolic model of an organism or community that the file does not name: 3 reactions.
The model file names no subsystems; reactions are grouped by the subsystem or pathway that their identifiers have in BiGG, VMH, KEGG or MetaCyc, so a group may be only a fragment of its pathway.

- L-Serine + 5,6,7,8-Tetrahydrofolate → H2O + 5,10-Methylenetetrahydrofolate + Glycine in the cytosol. glycine hydroxymethyltransferase, no gene assigned.
- L-Threonine ⇌ Acetaldehyde + Glycine in the cytosol. Threonine Aldolase, no gene assigned.
- CoA + L-2-Amino-3-oxobutanoate → Acetyl-CoA + Glycine in the cytosol. glycine C-acetyltransferase (irreversible), no gene assigned.

Subsystem: Glycine, serine, alanine, and threonine metabolism